Cardiolipin Biosynthesis CL(14:0/15:0/i-24:0/i-24:0) (SMP0199660, PW201353)

Organism: Homo sapiens
Category: Metabolite Pathway / Metabolic

Description:
Cardiolipin (CL) is an important component of the inner mitochondrial membrane where it constitutes about 20% of the total lipid composition. It is essential for the optimal function of numerous enzymes that are involved in mitochondrial energy metabolism (Wikipedia). Cardiolipin biosynthesis occurs mainly in the mitochondria, but there also exists an alternative synthesis route for CDP-diacylglycerol that takes place in the endoplasmic reticulum. This second route may supplement this pathway. All membrane-localized enzymes are coloured dark green in the image. First, dihydroxyacetone phosphate (or glycerone phosphate) from glycolysis is used by the cytosolic enzyme glycerol-3-phosphate dehydrogenase [NAD(+)] to synthesize sn-glycerol 3-phosphate. Second, the mitochondrial outer membrane enzyme glycerol-3-phosphate acyltransferase esterifies an acyl-group to the sn-1 position of sn-glycerol 3-phosphate to form 1-acyl-sn-glycerol 3-phosphate (lysophosphatidic acid or LPA). Third, the enzyme 1-acyl-sn-glycerol-3-phosphate acyltransferase converts LPA into phosphatidic acid (PA or 1,2-diacyl-sn-glycerol 3-phosphate) by esterifying an acyl-group to the sn-2 position of the glycerol backbone. PA is then transferred to the inner mitochondrial membrane to continue cardiolipin synthesis. Fourth, magnesium-dependent phosphatidate cytidylyltransferase catalyzes the conversion of PA into CDP-diacylglycerol. Fifth, CDP-diacylglycerol--glycerol-3-phosphate 3-phosphatidyltransferase synthesizes phosphatidylglycerophosphate (PGP). Sixth, phosphatidylglycerophosphatase and protein-tyrosine phosphatase dephosphorylates PGP to form phosphatidylglycerol (PG). Last, cardiolipin synthase catalyzes the synthesis of cardiolipin by transferring a phosphatidyl group from a second CDP-diacylglycerol to PG. It requires a divalent metal cation cofactor.

Reactions among these elements:
1. Dihydroxyacetone phosphate + NADH => Glycerol 3-phosphate + NAD; enzyme: Glycerol-3-phosphate dehydrogenase [NAD(+)], cytoplasmic (GPD1)
2. CDP-DG(14:0/15:0) + Glycerol 3-phosphate => PGP(14:0/15:0) + Cytidine monophosphate; enzyme: CDP-diacylglycerol--glycerol-3-phosphate 3-phosphatidyltransferase, mitochondrial
3. Tetradecanoyl-CoA  + Glycerol 3-phosphate => Coenzyme A + LysoPA(14:0/0:0); enzyme: Glycerol-3-phosphate acyltransferase (GPAM), glycerol-3-phosphate acyltransferase
4. LysoPA(14:0/0:0) + Pentadecanoyl-CoA => Coenzyme A + PA(14:0/15:0); enzyme: 1-Acyl-sn-glycerol-3-phosphate acyltransferase epsilon

Proteins:
Glycerol-3-phosphate dehydrogenase [NAD(+)], cytoplasmic (GPD1, P21695); 1-Acyl-sn-glycerol-3-phosphate acyltransferase epsilon (AGPAT5, Q9NUQ2); Phosphatidate cytidylyltransferase 2 (CDS2, O95674); CDP-diacylglycerol--glycerol-3-phosphate 3-phosphatidyltransferase, mitochondrial (PGS1, Q32NB8); Phosphatidylglycerophosphatase and protein-tyrosine phosphatase 1 (PTPMT1, Q8WUK0); Cardiolipin synthase (CRLS1, Q9UJA2); Glycerol-3-phosphate acyltransferase

Genes in the diagram:
GPAM

Metabolites:
CDP-DG(14:0/15:0); CDP-DG(i-24:0/i-24:0); Coenzyme A; Cytidine monophosphate; Cytidine triphosphate; Dihydroxyacetone phosphate; Glycerol 3-phosphate; Hydrogen Ion; LysoPA(14:0/0:0); NAD; NADH; PA(14:0/15:0); Pentadecanoyl-CoA; PG(16:0/16:0); PGP(14:0/15:0); Phosphate; Pyrophosphate; Tetradecanoyl-CoA ; Water

References:
PMID 16678169, PMID 21173190, PMID 22409430, PMID 16460752, PMID 24549054, PMID 7772607, PMID 14702039, PMID 17974005